KBase model GCF_000300235.2: Valine, leucine and isoleucine degradation
Organism: Thalassospira xiamenensis M-5 = DSM 17429
18 reactions and 27 genes.
The model file names no subsystems; reactions are grouped by the subsystem or pathway that their identifiers have in BiGG, VMH, KEGG or MetaCyc, so a group may be only a fragment of its pathway.

1. Propanoyl-CoA:carbon-dioxide ligase (ADP-forming) (rxn01355_c0), EC 6.4.1.3
   ATP + Propionyl-CoA + H2CO3 → ADP + Phosphate + H+ + D-methylmalonyl-CoA  (cytosol)
   Genes: TH3_RS06275 or TH3_RS06270

2. Methylmalonyl-CoA epimerase (rxn01996_c0), EC 5.1.99.1
   L-methylmalonyl-CoA ⇌ D-methylmalonyl-CoA  (cytosol)
   Genes: mce

3. (2S,3S)-3-hydroxy-2-methylbutanoyl-CoA:NAD+ oxidoreductase (rxn02933_c0), EC 1.1.1.178, 1.1.1.35
   NAD + 2-methyl-3-hydroxy-butyryl-CoA ⇌ NADH + H+ + 2-Methylacetoacetyl-CoA  (cytosol)
   Genes: TH3_RS11040 and TH3_RS14270 and TH3_RS19580 and TH3_RS18895

4. acetyl-CoA:propanoyl-CoA 2-C-acetyltransferase (rxn00676_c0), EC 2.3.1.16, 2.3.1.9
   Acetyl-CoA + Propionyl-CoA ⇌ CoA + 2-Methylacetoacetyl-CoA  (cytosol)
   Genes: TH3_RS19575 and TH3_RS18800

5. (S)-3-Hydroxy-3-methylglutaryl-CoA hydro-lyase (trans-3-methylglutaconyl-CoA-forming) (rxn01504_c0), EC 4.2.1.18
   HMG-CoA ⇌ H2O + 3-Methylglutaconyl-CoA  (cytosol)
   Genes: TH3_RS12305

6. 3-Methylcrotonoyl-CoA:carbon-dioxide ligase (ADP-forming) (rxn02889_c0), EC 6.4.1.4
   ATP + H2CO3 + Dimethylacryloyl-CoA ⇌ ADP + Phosphate + H+ + 3-Methylglutaconyl-CoA  (cytosol)
   Genes: TH3_RS12310 or TH3_RS12300

7. L-Isoleucine:2-oxoglutarate aminotransferase (rxn01575_c0), EC 2.6.1.42
   2-Oxoglutarate + L-Isoleucine ⇌ L-Glutamate + 3MOP  (cytosol)
   Genes: TH3_RS16890 and TH3_RS04670

8. L-Valine:2-oxoglutarate aminotransferase (rxn00903_c0), EC 2.6.1.42, 2.6.1.6
   2-Oxoglutarate + L-Valine ⇌ L-Glutamate + 3-Methyl-2-oxobutanoate  (cytosol)
   Genes: TH3_RS16890 and TH3_RS04670

9. L-Leucine:2-oxoglutarate aminotransferase (rxn00806_c0), EC 2.6.1.42, 2.6.1.6, 2.6.1.67
   2-Oxoglutarate + L-Leucine ⇌ L-Glutamate + 4MOP  (cytosol)
   Genes: TH3_RS16890 and TH3_RS04670

10. L-leucine:NAD+ oxidoreductase(deaminating) (rxn00804_c0), EC 1.4.1.9
   H2O + NAD + L-Leucine ⇌ NADH + NH3 + H+ + 4MOP  (cytosol)
   Genes: TH3_RS12270

11. L-Valine:NAD+ oxidoreductase(deaminating) (rxn01045_c0), EC 1.4.1.-, 1.4.1.23, 1.4.1.9
   H2O + NAD + L-Valine ⇌ NADH + NH3 + H+ + 3-Methyl-2-oxobutanoate  (cytosol)
   Genes: TH3_RS12270

12. (S)-3-Hydroxyisobutyryl-CoA hydro-lyase (rxn02949_c0), EC 4.2.1.17
   H2O + Methacrylyl-CoA ⇌ (S)-3-Hydroxyisobutyryl-CoA  (cytosol)
   Genes: TH3_RS14270 and TH3_RS21190 and TH3_RS14245 and TH3_RS06910 and TH3_RS19595 and TH3_RS07980

13. (S)-3-Hydroxyisobutyryl-CoA hydrolase (rxn03433_c0), EC 3.1.2.4
   H2O + (S)-3-Hydroxyisobutyryl-CoA → CoA + H+ + 3-Hydroxyisobutyrate  (cytosol)
   Genes: TH3_RS10175

14. (2S,3S)-3-Hydroxy-2-methylbutanoyl-CoA hydro-liase (rxn02934_c0), EC 4.2.1.17
   2-methyl-3-hydroxy-butyryl-CoA ⇌ H2O + Tiglyl-CoA  (cytosol)
   Genes: (TH3_RS14270 and TH3_RS21190 and TH3_RS14245 and TH3_RS06910 and TH3_RS19595 and TH3_RS07980) or TH3_RS19580

15. Branched-chain acyl-CoA dehydrogenase (rxn02270_c0), EC 1.3.99.12
   FADH2 + Tiglyl-CoA → FAD + H+ + 2-Methylbutyryl-CoA  (cytosol)
   Genes: TH3_RS10180

16. 3-Methylbutanoyl-CoA:(acceptor) 2,3-oxidoreductase (rxn02866_c0), EC 1.3.8.4, 1.3.99.10, 1.3.99.3
   FADH2 + Dimethylacryloyl-CoA → FAD + H+ + Isovaleryl-CoA  (cytosol)
   Genes: TH3_RS18805

17. L-Alanine:3-oxopropanoate aminotransferase (rxn02925_c0), EC 2.6.1.18
   L-Alanine + 3-Oxo-2-methylpropanoate ⇌ Pyruvate + L-3-Amino-isobutyrate  (cytosol)
   Genes: aptA and TH3_RS10910

18. (R)-Methylmalonyl-CoA CoA-carbonylmutase (rxn00602_c0), EC 5.4.99.2
   L-methylmalonyl-CoA ⇌ Succinyl-CoA  (cytosol)
   Genes: scpA and TH3_RS18360

Genes: TH3_RS10175, TH3_RS10180, TH3_RS06275, TH3_RS06270, TH3_RS11040, TH3_RS14270, TH3_RS19580, TH3_RS18895, TH3_RS12305, TH3_RS16890, TH3_RS04670, TH3_RS12270, TH3_RS21190, TH3_RS14245, TH3_RS06910, TH3_RS19595, TH3_RS07980, mce, TH3_RS18805, aptA, TH3_RS10910, scpA, TH3_RS18360, TH3_RS12310, TH3_RS12300, TH3_RS19575, TH3_RS18800